Lactobacillus plantarum strain Nizo3894 (Tjmoutinho/Lactobacillus): Tryptophan metabolism
Organism: Lactiplantibacillus plantarum
3 reactions and 2 genes.
The model file names no subsystems; reactions are grouped by the subsystem or pathway that their identifiers have in BiGG, VMH, KEGG or MetaCyc, so a group may be only a fragment of its pathway.

- H2O + NADP + 5-(2'-Formylethyl)-4,6-dihydroxypicolinate <-> NADPH + 2 H+ + 5-(2'-Carboxyethyl)-4,6-dihydroxypicolinate in the cytosol. rxn03366 (EC 1.2.1.-), encoded by 1590_._223_._peg_._1823.
- H2O + NAD + 5-(2'-Formylethyl)-4,6-dihydroxypicolinate <-> NADH + 2 H+ + 5-(2'-Carboxyethyl)-4,6-dihydroxypicolinate in the cytosol. rxn03365 (EC 1.2.1.-), encoded by 1590_._223_._peg_._1823.
- H2O + Indole-3-acetamide -> NH3 + Indoleacetate in the cytosol. Indole-3-acetamide amidohydrolase (EC 3.5.1.4), encoded by 1590_._223_._peg_._437.

Genes: 1590_._223_._peg_._1823, 1590_._223_._peg_._437